One subsystem of SRR9222324.asm1 (Gibbons-Lab/2021_microbiome_course_data), a genome-scale metabolic model of an organism or community that the file does not name: 51 reactions and 19 genes.
The model file names no subsystems; reactions are grouped by the subsystem or pathway that their identifiers have in BiGG, VMH, KEGG or MetaCyc, so a group may be only a fragment of its pathway.

reaction | equation | compartment | EC | gene rule | PMID
2-Acetolactate methylmutase | (S)-2-Acetolactate => 2-Oxo-3-hydroxyisovalerate | cytosol | - | k141_39_18 | -
(R)-2,3-Dihydroxy-3-methylbutanoate:NADP+ oxidoreductase | (R)-2,3-Dihydroxy-3-methylbutanoate + NADP+ <=> 2-Oxo-3-hydroxyisovalerate + H+ + NADPH | cytosol | - | k141_39_18 | -
2 methylbutanal dehydrogenase acid forming | 2 methylbutyraldehyde + H2O + NAD+ <=> 2 methyl butanoic acid + 2 H+ + NADH | cytosol | - | - | -
Acetolactate synthase | (S)-2-Acetolactate + Thiamine diphosphate <=> Hydroxy ethyl Thiamin diphosphate + Pyruvate | cytosol | 2.2.1.6 | k141_34_145 | -
O3-Acetyl-L-serine acetate-lyase (adding hydrogen sulfide) | O-Acetyl-L-serine + Reduced thioredoxin + Thiosulfate => Acetate + L-Cysteine + Sulfite + Oxidized thioredoxin + H+ | cytosol | - | k141_39_228 | -
Aspartate transaminase | 2-Oxoglutarate + L-Cysteine => L-Glutamate + Mercaptopyruvate | cytosol | - | k141_39_409 | -
Aminopeptidase | Ala L glu L + H2O <=> L-Alanine + L-Glutamate | cytosol | - | k141_25_31 | -
Aminopeptidase | Ala-Gln + H2O <=> L-Alanine + L-Glutamine | cytosol | - | k141_25_31 | -
Aminopeptidase | Ala L asp L + H2O <=> L-Alanine + L-Aspartate | cytosol | - | k141_25_31 | -
Aminopeptidase | H2O + H+ + Met L ala L C8H16N2O3S <=> L-Alanine + L-Methionine | cytosol | - | k141_25_31 | -
Aminopeptidase | Ala-L-Thr-L + H2O <=> L-Alanine + L-Threonine | cytosol | - | k141_25_31 | -
Aminopeptidase | L-alanylglycine + H2O <=> L-Alanine + Glycine | cytosol | - | k141_25_31 | -
Aminopeptidase | Ala-Leu + H2O <=> L-Alanine + L-Leucine | cytosol | - | k141_25_31 | -
Aminopeptidase | Ala-His + H2O <=> L-Alanine + L-Histidine | cytosol | - | k141_25_31 | -
Gly-Leu aminopeptidase | Gly-Leu + H2O <=> Glycine + L-Leucine + H+ | cytosol | - | k141_25_31 | -
Aminopeptidase | Gly asn L + H2O <=> L-Asparagine + Glycine | cytosol | - | k141_25_31 | -
Aminopeptidase | Gly asp L + H2O <=> L-Aspartate + Glycine | cytosol | - | k141_25_31 | -
Argininosuccinate synthase, reversible | L-Aspartate + ATP + L-Citrulline => AMP + N(omega)-(L-Arginino)succinate + Diphosphate + H+ | cytosol | - | k141_34_39 | -
L-Aspartate 2-oxoglutarate aminotransferase | L-Arogenate + Oxaloacetate <=> L-Aspartate + Prephenate + H+ | cytosol | - | k141_37_40 | -
Aminopeptidase | Gly-Gln + H2O <=> L-Glutamine + Glycine | cytosol | - | k141_25_31 | -
Carbamoyl-phosphate synthase (glutamine-hydrolysing) | 2 ATP + L-Glutamine + H2O + Bicarbonate => 2 ADP + Carbamoyl phosphate + L-Glutamate + 2 H+ + Phosphate | cytosol | - | k141_37_37 and k141_37_38 | -
Ornithine carbamoyltransferase | Carbamoyl phosphate + Ornithine <=> L-Citrulline + H+ + Phosphate | cytosol | - | k141_34_46 | -
Aminopeptidase | Gly glu L + H2O <=> L-Glutamate + Glycine | cytosol | - | k141_25_31 | -
Ornithine transacetylase | N2-Acetyl-L-ornithine + L-Glutamate <=> N-Acetyl-L-glutamate + Ornithine | cytosol | 2.3.1.35 | k141_34_42 | -
Aminopeptidase | Gly-Met + H2O <=> Glycine + L-Methionine | cytosol | - | k141_25_31 | -
Gly-Cys aminopeptidase | Gly-Cys + H2O <=> L-Cysteine + Glycine + H+ | cytosol | - | k141_25_31 | -
Gly-Phe aminopeptidase | Gly-Phe + H2O <=> Glycine + L-Phenylalanine + H+ | cytosol | - | k141_25_31 | -
Gly-Try aminopeptidase | Gly-Tyr + H2O <=> Glycine + L-Tyrosine + H+ | cytosol | - | k141_25_31 | -
Phospho-threonine phosphatase | H2O + L-Threonine O-3-phosphate <=> Phosphate + L-Threonine | cytosol | - | - | -
Aminopeptidase | Gly pro L C7H12N2O3 + H2O => Glycine + H+ + L-Proline | cytosol | - | k141_25_31 | -
Aminopeptidase | H2O + Proline-histidine-glutamine tripeptide => L-Glutamate + L-Histidine + L-Proline | cytosol | - | k141_25_31 | -
Aminopeptidase | H2O + Lysine-glutamine-glycine tripeptide => L-Glutamate + Glycine + L-Lysine | cytosol | - | k141_25_31 | -
Aminopeptidase | Glycine-glycine-glutamine tripeptide + H2O => L-Glutamine + 2 Glycine | cytosol | - | k141_25_31 | -
Aminopeptidase | H2O + Serine-glutamine-glycine tripeptide => L-Glutamate + Glycine + L-Serine | cytosol | - | k141_25_31 | -
3',5'-bisphosphate nucleotidase | H2O + Adenosine 3',5'-bisphosphate => AMP + Phosphate | cytosol | - | - | -
Cystathionine gamma-lyase | O-Acetyl-L-serine + L-Homocysteine => Acetate + L-Cystathionine + H+ | cytosol | - | k141_16_64 | -
3-deoxy-D-arabino-heptulosonate 7-phosphate synthetase | D-Erythrose 4-phosphate + H2O + Phosphoenolpyruvate => 2-Dehydro-3-deoxy-D-arabino-heptonate 7-phosphate + Phosphate | cytosol | - | k141_16_126 | -
3-dehydroquinate synthase | 2-Dehydro-3-deoxy-D-arabino-heptonate 7-phosphate => 3-Dehydroquinate + Phosphate | cytosol | - | k141_16_128 | -
3-isopropylmalate dehydrogenase | 3-Carboxy-2-hydroxy-4-methylpentanoate + NAD+ => (2S)-2-isopropyl-3-oxosuccinate + H+ + NADH | cytosol | - | k141_39_250 | -
(2S)-2-isopropyl-3-oxosuccinate decarboxylation (spontaneous) | (2S)-2-isopropyl-3-oxosuccinate + H+ => 4-Methyl-2-oxopentanoate + CO2 | cytosol | - | - | -
LL-diaminopimelate aminotransferase | LL-2,6-Diaminoheptanedioate + 2-Oxoglutarate => L-Glutamate + H2O + H+ + 2,3,4,5-Tetrahydrodipicolinate | cytosol | 2.6.1.83 | k141_37_40 | -
L-Histidinol NAD oxidoreductase | L-Histidinol + NAD+ => H+ + L-Histidinal + NADH | cytosol | - | k141_17_29 | -
L-Histidinal NAD oxidoreductase | H2O + L-Histidinal + NAD+ => 2 H+ + L-Histidine + NADH | cytosol | - | k141_17_29 | -
Phosphoribosyl-ATP pyrophosphatase | H2O + 1-(5-Phosphoribosyl)-ATP => Diphosphate + 1-(5-Phosphoribosyl)-AMP + H+ | cytosol | - | k141_17_25 | -
2 oxobutanoyl coa phosphotransacetylation | 2-Methylbutanoyl-CoA + Phosphate => 2 methylbutanoyl p + CoA | cytosol | - | - | -
2 methylbutanoyl p acyl kinase | 2 methylbutanoyl p + ADP => 2 methyl butanoic acid + ATP | cytosol | - | k141_10_72 | -
Isobutyryl phosphotransacetylase | Isobutyryl-CoA + Phosphate => CoA + Isobutyryl phosphate | cytosol | - | - | -
Isobutyryl p acyl kinase | ADP + Isobutyryl phosphate => 2 methylpropanoic acid + ATP | cytosol | - | k141_10_72 | -
2 methylpropanoic acid transport H symport | 2 methylpropanoic acid [cytosol] + H+ [cytosol] <=> 2 methylpropanoic acid [extracellular space] + H+ [extracellular space] | several | - | - | -
Shikimate kinase | ATP + Shikimate => ADP + Shikimate 5-phosphate + H+ | cytosol | - | k141_16_125 | -
Phosphoserine:homoserine phosphotransferase | L-Homoserine + O-Phospho-L-serine => O-Phospho-L-homoserine + L-Serine | cytosol | - | - | -

Genes: k141_39_18, k141_10_72, k141_34_145, k141_39_228, k141_25_31, k141_34_39, k141_39_409, k141_37_37, k141_37_38, k141_16_64, k141_16_126, k141_16_128, k141_39_250, k141_37_40, k141_17_29, k141_34_46, k141_34_42, k141_17_25, k141_16_125

Subsystem: Amino Acid Metabolism